One subsystem of AGORA2 Enterococcus faecium VAN 327, a genome-scale metabolic model of Enterococcus faecium VAN 327, version 2.01: 18 reactions and 3 genes.

- L-alanyl-L-aspartate + H2O ⇌ L-alanine + L-aspartate in the cytosol. Hydrolysis of L-alanyl-L-aspartate (EC 3.4.11.23), encoded by WQ1_RS15905 or WQ1_RS16145 or WQ1_RS13985. MetaNetX MNXR63966.
- L-alanyl-L-glutamine + H2O ⇌ L-alanine + L-glutamine in the cytosol. Hydrolysis of L-alanyl-L-glutamine (EC 3.4.11.23), encoded by WQ1_RS15905 or WQ1_RS16145 or WQ1_RS13985. MetaNetX MNXR63967.
- L-alanyl-L-glutamate + H2O ⇌ L-alanine + L-glutamate in the cytosol. Hydrolysis of L-alanyl-L-glutamate (EC 3.4.11.23), encoded by WQ1_RS15905 or WQ1_RS16145 or WQ1_RS13985. MetaNetX MNXR46338.
- L-alanylglycine + H2O ⇌ L-alanine + Glycine in the cytosol. Hydrolysis of L-alanylglycine (EC 3.4.11.23), encoded by WQ1_RS15905 or WQ1_RS16145 or WQ1_RS13985. MetaNetX MNXR63968.
- L-alanyl-L-histidine + H2O ⇌ L-alanine + L-histidine in the cytosol. Hydrolysis of L-alanyl-L-histidine (EC 3.4.11.23), encoded by WQ1_RS15905 or WQ1_RS16145 or WQ1_RS13985. MetaNetX MNXR63969.
- L-alanyl-L-leucine + H2O ⇌ L-alanine + L-leucine in the cytosol. Hydrolysis of L-alanyl-L-leucine (EC 3.4.11.23), encoded by WQ1_RS15905 or WQ1_RS16145 or WQ1_RS13985. MetaNetX MNXR14387.
- L-alanyl-L-threonine + H2O ⇌ L-alanine + L-threonine in the cytosol. Hydrolysis of L-alanyl-L-threonine (EC 3.4.11.23), encoded by WQ1_RS15905 or WQ1_RS16145 or WQ1_RS13985. MetaNetX MNXR80879.
- H2O + L-methionyl-L-alanine ⇌ L-alanine + L-methionine in the cytosol. Hydrolysis of L-methionyl-L-alanine (EC 3.4.11.23), encoded by WQ1_RS15905 or WQ1_RS16145 or WQ1_RS13985. MetaNetX MNXR80876.
- Glycyl-L-methionine + H2O ⇌ Glycine + L-methionine in the cytosol. Hydrolysis of Glycyl-L-methionine (EC 3.4.11.23), encoded by WQ1_RS15905 or WQ1_RS16145 or WQ1_RS13985. MetaNetX MNXR63965.
- Glycyl-L-asparagine + H2O ⇌ L-asparagine + Glycine in the cytosol. Hydrolysis of Glycyl-L-asparagine (EC 3.4.11.23), encoded by WQ1_RS15905 or WQ1_RS16145 or WQ1_RS13985. MetaNetX MNXR63971.
- Glycyl-L-aspartate + H2O ⇌ L-aspartate + Glycine in the cytosol. Hydrolysis of Glycyl-L-aspartate (EC 3.4.11.23), encoded by WQ1_RS15905 or WQ1_RS16145 or WQ1_RS13985. MetaNetX MNXR63975.
- Glycyl-L-glutamine + H2O ⇌ L-glutamine + Glycine in the cytosol. Hydrolysis of Glycyl-L-glutamine (EC 3.4.11.23), encoded by WQ1_RS15905 or WQ1_RS16145 or WQ1_RS13985. MetaNetX MNXR63972.
- Glycyl-L-glutamate + H2O ⇌ L-glutamate + Glycine in the cytosol. Hydrolysis of Glycyl-L-glutamate (EC 3.4.11.23), encoded by WQ1_RS15905 or WQ1_RS16145 or WQ1_RS13985. MetaNetX MNXR63973.
- Glycylleucine + H2O ⇌ Glycine + L-leucine in the cytosol. Hydrolysis of Glycylleucine (EC 3.4.11.2), encoded by WQ1_RS15905 or WQ1_RS16145 or WQ1_RS13985. MetaNetX MNXR100349.
- Glycylphenylalanine + H2O ⇌ Glycine + L-phenylalanine in the cytosol. Hydrolysis of Glycylphenylalanine (EC 3.4.11.2), encoded by WQ1_RS15905 or WQ1_RS16145 or WQ1_RS13985. MetaNetX MNXR100357.
- Glycylproline + H2O ⇌ Glycine + L-proline in the cytosol. Hydrolysis of Prolylglycine (EC 3.4.13.18), encoded by WQ1_RS15905 or WQ1_RS16145 or WQ1_RS13985. MetaNetX MNXR100360.
- Glycyl-L-tyrosine + H2O ⇌ Glycine + L-tyrosine in the cytosol. Hydrolysis of Glycyl-L-tyrosine (EC 3.4.11.23), encoded by WQ1_RS15905 or WQ1_RS16145 or WQ1_RS13985. MetaNetX MNXR29607.
- Gly-Cys + H2O → L-cysteine + Glycine in the cytosol. Gly-Cys aminopeptidase, encoded by WQ1_RS15905 or WQ1_RS16145 or WQ1_RS13985. MetaNetX MNXR29604.

Genes: WQ1_RS15905, WQ1_RS16145, WQ1_RS13985

Subsystem: Peptide metabolism